One subsystem of Path2Models BMID000000140761, a genome-scale metabolic model of Prochlorococcus marinus (strain MIT 9303): 19 reactions and 14 genes.
The model assigns no subsystems; reactions are grouped by the KEGG pathway of their KEGG reaction, so a group may be only a fragment of its pathway. Arrows are two-way because the pipeline did not curate directions.

- H2O + 1,4-dihydroxy-2-naphthoyl-CoA(4-) ⇌ H(+) + 4-(2'-carboxyphenyl)-4-oxobutyryl-CoA in the intracellular. 4-(2-carboxyphenyl)-4-oxobutanoyl-CoA dehydratase (cyclizing) (EC 4.1.3.36), encoded by P9303_18811.
- diphosphate(3-) + AMP + 4-(2'-carboxyphenyl)-4-oxobutyryl-CoA ⇌ CoA + 2-succinatobenzoate + ATP in the intracellular. O-Succinylbenzoate:CoA ligase (AMP-forming) (EC 6.2.1.26), encoded by P9303_27321.
- 2-succinatobenzoate + H2O ⇌ (1R,6R)-2-(3-carboxylatopropanoyl)-6-hydroxycyclohexa-2,4-diene-1-carboxylate in the intracellular. (1R,6R)-6-hydroxy-2-succinylcyclohexa-2,4-diene-1-carboxylate hydrolyase (2-succinylbenzoate-forming) (EC 4.2.1.113), encoded by P9303_27331.
- H(+) + 4-Hydroxy-3-polyprenylbenzoate ⇌ CO(2) + 2-Polyprenylphenol in the intracellular. 4-hydroxy-3-polyprenylbenzoate carboxy-lyase (EC 4.1.1.-), encoded by P9303_14461 or P9303_18901.
- H(+) + 2-oxoglutarate + isochorismate(2-) ⇌ CO(2) + 2-succinyl-5-enolpyruvyl-6-hydroxy-3-cyclohexene-1-carboxylate in the intracellular. 2-succinyl-5-enolpyruvyl-6-hydroxy-3-cyclohexene-1-carboxylate synthase (EC 2.2.1.9), encoded by P9303_18801.
- H(+) + 4-hydroxy-3-octaprenylbenzoate ⇌ CO(2) + 2-octaprenylphenol in the intracellular. 3-octaprenyl-4-hydroxybenzoate carboxy-lyase (EC 4.1.1.-), encoded by P9303_14461 or P9303_18901.
- 1,4-dihydroxy-2-naphthoate + all-trans-Octaprenyl diphosphate ⇌ diphosphate(3-) + CO(2) + 2-Demethylmenaquinone in the intracellular. all-trans-polyprenyl diphosphate:1,4-dihydroxy-2-naphthoate polyprenyltransferase (EC 2.5.1.74), encoded by P9303_27341.
- H(+) + S-adenosyl-L-homocysteine + Menaquinone ⇌ S-adenosyl-L-methionine + 2-Demethylmenaquinone in the intracellular. S-adenosyl-L-methione:demethylmenaquinone methyltransferase (EC 2.1.1.163), encoded by P9303_20621.
- H(+) + Phylloquinone + S-adenosyl-L-homocysteine ⇌ S-adenosyl-L-methionine + demethylphylloquinone in the intracellular. R06859 (EC 2.1.1.163), encoded by P9303_20621.
- 1,4-dihydroxy-2-naphthoate + Phytyl diphosphate ⇌ diphosphate(3-) + CO(2) + demethylphylloquinone in the intracellular. R06858 (EC 2.5.1.-), encoded by P9303_27341.
- H(+) + diphosphate(3-) + 4-Hydroxy-3-polyprenylbenzoate ⇌ 4-hydroxybenzoate + all-trans-Polyprenyl diphosphate in the intracellular. Polyisopentenylpyrolinate:4-hydroxybenzoate nonaprenyltransferase (EC 2.5.1.-, 2.5.1.39), encoded by P9303_06581.
- 4-hydroxybenzoate + all-trans-Octaprenyl diphosphate ⇌ diphosphate(3-) + 4-hydroxy-3-octaprenylbenzoate in the intracellular. all-trans-octaprenyl-diphosphate:4-hydroxybenzoate 3-octaprenyltransferase (EC 2.5.1.-, 2.5.1.39), encoded by P9303_06581.
- S-adenosyl-L-homocysteine + 2-Polyprenyl-3-methyl-6-methoxy-1,4-benzoquinone ⇌ S-adenosyl-L-methionine + 2-Polyprenyl-6-methoxy-1,4-benzoquinone in the intracellular. R08774 (EC 2.1.1.201), encoded by P9303_20621.
- H2O + 2-Polyprenyl-6-methoxy-1,4-benzoquinone ⇌ dioxygen + 2-Polyprenyl-6-methoxyphenol in the intracellular. R08773 (EC 1.14.13.-), encoded by P9303_13971.
- 2-methoxy-6-(all-trans-octaprenyl)phenol + dioxygen + NADPH ⇌ 6-methoxy-2-octaprenyl-1,4-benzoquinone + H2O + NADP(+) in the intracellular. R04989 (EC 1.14.13.-), encoded by P9303_13971.
- H(+) + S-adenosyl-L-homocysteine + 2-Octaprenyl-3-methyl-6-methoxy-1,4-benzoquinone ⇌ S-adenosyl-L-methionine + 6-methoxy-2-octaprenyl-1,4-benzoquinone in the intracellular. methyltransferase (EC 2.1.1.163, 2.1.1.201), encoded by P9303_20621.
- chorismate(2-) ⇌ isochorismate(2-) in the intracellular. chorismate hydroxymutase (EC 5.4.4.2, 5.4.99.6), encoded by P9303_27351.
- H2O + 1,4-dihydroxy-2-naphthoyl-CoA(4-) ⇌ H(+) + CoA + 1,4-dihydroxy-2-naphthoate in the intracellular. 1,4-dihydroxy-2-naphthoyl-CoA hydrolase (EC 3.1.2.28), encoded by P9303_27301.
- 2-oxoglutarate + L-tyrosine zwitterion ⇌ 3-(4-hydroxyphenyl)pyruvate + L-glutamate in the intracellular. L-tyrosine:2-oxoglutarate aminotransferase (EC 2.6.1.1, 2.6.1.5, 2.6.1.57, 2.6.1.9), encoded by P9303_14321 or P9303_27461.

Genes: P9303_18811, P9303_27321, P9303_27331, P9303_18801, P9303_14461, P9303_18901, P9303_27351, P9303_27301, P9303_06581, P9303_20621, P9303_27341, P9303_13971, P9303_14321, P9303_27461

Subsystem: Ubiquinone and other terpenoid-quinone biosynthesis